ecoli_k12_genome (kshitijtandon/fisabio-gapseq-workshop): L-arginine degradation II (AST pathway)
Organism: an organism or community that the file does not name
5 reactions and 8 genes.

1. succinyl-CoA:L-arginine N2-succinyltransferase, EC 2.3.1.109
   Succinyl-CoA + L-Arginine -> H+ + CoA + N2-Succinyl-L-arginine  (cytosol)
   Genes: NP_416261.1

2. N2-succinyl-L-arginine iminohydrolase (decarboxylating), EC 3.5.3.23
   2 H2O + 2 H+ + N2-Succinyl-L-arginine -> CO2 + 2 NH3 + N2-Succinyl-L-ornithine  (cytosol)
   Genes: NP_416259.1

3. N2-succinyl-L-ornithine:2-oxoglutarate 5-aminotransferase, EC 2.6.1.81
   2-Oxoglutarate + N2-Succinyl-L-ornithine <-> L-Glutamate + N-Succinyl-L-glutamate 5-semialdehyde  (cytosol)
   Genes: NP_416262.1 or NP_417148.1 or NP_417818.1

4. N-succinyl-L-glutamate amidohydrolase, EC 3.5.1.96
   H2O + N-Succinyl-L-glutamate <-> L-Glutamate + Succinate  (cytosol)
   Genes: NP_416258.1

5. N-succinyl-L-glutamate 5-semialdehyde:NAD+ oxidoreductase, EC 1.2.1.71
   H2O + NAD + N-Succinyl-L-glutamate 5-semialdehyde <-> 2 H+ + NADH + N-Succinyl-L-glutamate  (cytosol)
   Genes: NP_416260.1 or NP_417147.1